One subsystem of SRR9220096.asm1 (Gibbons-Lab/2021_microbiome_course_data), a genome-scale metabolic model of an organism or community that the file does not name: 8 reactions and 16 genes.
The model file names no subsystems; reactions are grouped by the subsystem or pathway that their identifiers have in BiGG, VMH, KEGG or MetaCyc, so a group may be only a fragment of its pathway.

- L-Glutamine + H2O -> L-Glutamate + Ammonium in the periplasm. Glutaminase (EC 1.4.1.13, 1.4.7.1, 3.5.1.2, 3.5.1.38, 4.3.3.6, 6.3.4.2, 6.3.5.2, 6.3.5.4, 6.3.5.5), encoded by k141_73_15.
- N-Acetyl-D-glucosamine 1-phosphate + H+ + UTP <-> Diphosphate + UDP-N-acetyl-D-galactosamine in the cytosol. UDP N acetylglucosamine diphosphorylase (EC 2.7.7.23), encoded by k141_72_138.
- ATP + L-Glutamate + Ammonium -> ADP + L-Glutamine + H+ + Phosphate in the cytosol. Glutamine synthetase (EC 6.3.1.2), encoded by k141_50_46.
- L-Glutamine + H2O -> L-Glutamate + Ammonium in the cytosol. Glutaminase (EC 1.4.1.13, 1.4.7.1, 3.5.1.2, 3.5.1.38, 4.3.3.6, 6.3.4.2, 6.3.5.2, 6.3.5.4, 6.3.5.5), encoded by k141_44_64 or k141_73_16 or k141_7_18 or k141_7_19 or k141_7_2 or (k141_27_29 and k141_27_30).
- L-Glutamate + H2O + NAD+ <-> 2-Oxoglutarate + H+ + NADH + Ammonium in the cytosol. Glutamate dehydrogenase  NAD (EC 1.4.1.2, 1.4.1.3, 1.4.1.4), encoded by k141_32_9.
- L-Glutamate + H2O + NADP+ <-> 2-Oxoglutarate + H+ + NADPH + Ammonium in the cytosol. Glutamate dehydrogenase (NADP) (EC 1.4.1.13, 1.4.1.3, 1.4.1.4), encoded by k141_32_9 or (k141_1_17 and k141_7_2).
- 2-Oxoglutarate + L-Glutamine + H+ + NADH -> 2 L-Glutamate + NAD+ in the cytosol. Glutamate synthase  NADH2 (EC 1.4.1.14), encoded by k141_1_17 or k141_44_8 or k141_7_2 or (k141_1_17 and k141_1_18) or (k141_1_17 and k141_32_29).
- 2-Oxoglutarate + L-Glutamine + H+ + NADPH -> 2 L-Glutamate + NADP+ in the cytosol. Glutamate synthase (NADPH) (EC 1.4.1.13), encoded by k141_1_17 or k141_44_8 or k141_72_57 or k141_7_2 or (k141_1_17 and k141_1_18) or (k141_1_17 and k141_7_2).

Subsystem: Glutamate metabolism